One subsystem of vanAB_iNovo (GLBRC/iNovo), a genome-scale metabolic model of an organism or community that the file does not name: 9 reactions and 5 genes.
The model file names no subsystems; reactions are grouped by the subsystem or pathway that their identifiers have in BiGG, VMH, KEGG or MetaCyc, so a group may be only a fragment of its pathway.

1. geranylgeranyl-diphosphate:geranylgeranyl-diphosphate geranylgeranyltransferase
   2 Geranylgeranyl diphosphate → Diphosphate + Prephytoene diphosphate  (cytosol)
   Genes: Saro_1814 or Saro_1913

2. prephytoene diphosphate:geranylgeranyl-diphosphate geranylgeranyltransferase
   Prephytoene diphosphate → Diphosphate + Phytoene  (cytosol)
   Genes: Saro_1814 or Saro_1913

3. 15-cis-phytoene:acceptor oxidoreductase2
   Phytoene + NAD+ → H+ + Phytofluene + NADH  (cytosol)
   Genes: Saro_1816

4. 15-cis-phytoene:acceptor oxidoreductase1
   Phytofluene + NAD+ → NADH + H+ + Carotene  (cytosol)
   Genes: Saro_1816

5. zeta-Carotene, hydrogen-donor:oxygen oxidoreductase
   Carotene + NADH + Oxygen + H+ → Neurosporene + 2 H2O + NAD+  (cytosol)
   Genes: Saro_1816

6. Neurosporene, hydrogen-donor:oxygen oxidoreductase
   Neurosporene + NADH + Oxygen + H+ → Lycopene + NAD+ + 2 H2O  (cytosol)
   Genes: Saro_1816

7. carotenoid beta-end group lyase1
   gamma-Carotene → beta-Carotene  (cytosol)
   Genes: Saro_1817

8. beta-carotene,reduced ferredoxin [iron-sulfur] cluster:oxygen 3-oxidoreductase
   beta-Carotene + 2 reduced ferredoxin + Oxygen + 2 H+ → beta-Cryptoxanthin + 2 oxidized ferredoxin + H2O  (cytosol)
   Genes: Saro_1168

9. beta-cryptoxanthin,reduced ferredoxin [iron-sulfur] cluster:oxygen 3-oxidoreductase
   beta-Cryptoxanthin + 2 reduced ferredoxin + 2 H+ + Oxygen → Zeaxanthin + 2 oxidized ferredoxin + H2O  (cytosol)
   Genes: Saro_1168

Genes: Saro_1814, Saro_1913, Saro_1817, Saro_1816, Saro_1168

Subsystem: Carotenoid biosynthesis